One subsystem of AGORA2 Helicobacter pylori Hp H 3, a genome-scale metabolic model of Helicobacter pylori Hp H 3, version 2.01: 7 reactions and 10 genes.
Reactions are grouped by the subsystem they have in other AGORA2 strains.

1. ATP:branched-chain-fatty-acid 1-phosphotransferase
   ATP + H+ + Isobutyrate, 2-Methylpropanoate ⇌ 2-Methylpropanoyl phosphate + ADP  (cytoplasm)
   Genes: WP_000909657.1

2. (S)-Methylmalonyl-CoA hydrolase
   H2O + (S)-methylmalonyl-CoA(5-) ⇌ Methylmalonate + CoA + H+  (cytoplasm)
   Genes: DV53_RS07760

3. 3-Oxopropanoate:NADP+ oxidoreductase (decarboxylating, CoA-acetylating)
   CoA + 3-oxopropanoate + NADP+ ⇌ H+ + Malonyl-CoA + NADPH  (cytoplasm)
   Genes: DV53_RS08710 or WP_000860855.1

4. Malonyl CoA pyruvate carboxytransferase
   Malonyl-CoA + Pyruvate ⇌ Acetyl-CoA + Oxaloacetate  (cytoplasm)
   Genes: DV53_RS04670 or WP_001124599.1

5. S 2 Methyl 3 oxopropanoyl CoA pyruvate carboxyltransferase
   (S)-methylmalonyl-CoA(5-) + Pyruvate ⇌ Oxaloacetate + Propanoyl-CoA  (cytoplasm)
   Genes: WP_001124599.1 or DV53_RS04670

6. Phosphate acetyltransferase, EC 2.3.1.8
   phosphate + Propanoyl-CoA → CoA + Propanoyl phosphate  (cytoplasm)
   Genes: WP_001191492.1 or DV53_RS07830

7. Propionate kinase, EC 2.7.2.1
   ADP + Propanoyl phosphate ⇌ ATP + Propionate  (cytoplasm)
   Genes: WP_000404831.1 or DV53_RS07825

Subsystem: Propanoate metabolism